Gut microbiome atlas model msp_1101: Glycine, serine and threonine metabolism
Organism: [Firmicutes] bacterium CAG:631 (metagenomic species pangenome msp_1101)
8 reactions.
The model file names no subsystems; reactions are grouped by the subsystem or pathway that their identifiers have in BiGG, VMH, KEGG or MetaCyc, so a group may be only a fragment of its pathway.

1. ATP:L-aspartate 4-phosphotransferase (rxn00337), EC 2.7.2.4
   ATP + L-Aspartate + H+ ⇌ ADP + 4-Phospho-L-aspartate  (cytosol)

2. L-Aspartate-4-semialdehyde:NADP+ oxidoreductase (phosphorylating) (rxn01643), EC 1.2.1.11
   NADP + Phosphate + L-Aspartate4-semialdehyde ⇌ NADPH + 4-Phospho-L-aspartate  (cytosol)

3. Sarcosine:oxygen oxidoreductase (demethylating) (rxn00433), EC 1.5.3.1
   H2O + O2 + Sarcosine → H2O2 + Glycine + Formaldehyde  (cytosol)

4. 5,10-Methylenetetrahydrofolate:glycine hydroxymethyltransferase (rxn00692), EC 2.1.2.1
   H2O + Glycine + 5-10-Methylenetetrahydrofolate ⇌ L-Serine + Tetrahydrofolate  (cytosol)

5. L-Serine hydro-lyase (adding indoleglycerol-phosphate) (rxn01964), EC 4.2.1.20
   L-Serine + Indoleglycerol phosphate → H2O + L-Tryptophan + Glyceraldehyde3-phosphate  (cytosol)

6. 3-Phospho-D-glycerate:NAD+ 2-oxidoreductase (rxn01101), EC 1.1.1.95
   NADH + H+ + 3-Phosphonooxypyruvate → NAD + 3-Phosphoglycerate  (cytosol)

7. L-2,4-diaminobutyrate:2-oxoglutarate 4-aminotransferase (rxn04786), EC 2.6.1.76
   L-Glutamate + L-Aspartate4-semialdehyde ⇌ 2-Oxoglutarate + L-2,4-Diaminobutyrate  (cytosol)

8. L-2,4-diaminobutanoate carboxy-lyase (rxn07465), EC 4.1.1.86
   H+ + L-2,4-Diaminobutyrate → CO2 + 1,3-Propanediamine  (cytosol)